YT_bin_34_pep (JianfengLiu1/Biohydrogen_GEMs_iMeta): Folate Metabolism
Organism: an organism or community that the file does not name
5 reactions and 3 genes.
The model file names no subsystems; reactions are grouped by the subsystem or pathway that their identifiers have in BiGG, VMH, KEGG or MetaCyc, so a group may be only a fragment of its pathway.

1. Glycine Cleavage System (GLYCL), EC 1.4.4.2, 1.8.1.4, 2.1.2.10
   Glycine + NAD+ + 5,6,7,8-Tetrahydrofolate => CO2 + 5,10-Methylenetetrahydrofolate + NADH + Ammonium  (cytosol)
   Genes: YT_bin_34_GM002159

2. Methylenetetrahydrofolate dehydrogenase (NADP) (MTHFD), EC 1.5.1.5
   5,10-Methylenetetrahydrofolate + NADP+ <=> 5,10-Methenyltetrahydrofolate + NADPH  (cytosol)
   Genes: YT_bin_34_GM000225

3. Methenyltetrahydrofolate cyclohydrolase (MTHFC), EC 1.5.1.15, 3.5.4.9
   H2O + 5,10-Methenyltetrahydrofolate <=> 10-Formyltetrahydrofolate + H+  (cytosol)
   Genes: YT_bin_34_GM000225

4. Tetrahydrofolate aminomethyltransferase (THFAT), EC 2.1.2.10
   H2O + 5,10-Methenyltetrahydrofolate => 5-Formyltetrahydrofolate + H+  (cytosol)
   Genes: YT_bin_34_GM000226

5. Aminomethyltransferase (FOMETRi), EC 2.1.2.10
   5-Formyltetrahydrofolate + H+ => H2O + 5,10-Methenyltetrahydrofolate  (cytosol)